GCA_900637515.1 (dienerlab/2026_strain_course): (5Z)-dodecenoate biosynthesis I
Organism: an organism or community that the file does not name
75 reactions and 5 genes.

1. Dodecanoyl-[acyl-carrier protein]:malonyl-CoA C-acyltransferase(decarboxylating, oxoacyl- and enoyl-reducing), EC 1.3.1.9
   H+ + NADH + (2E)-Dodecenoyl-[acp] -> NAD + Dodecanoyl-ACP  (cytosol)
   Genes: LR134375_1_1194 or LR134375_1_1201

2. dodecanoyl-[acyl-carrier-protein]:malonyl-[acyl-carrier-protein] C-acyltransferase (decarboxylating), EC 2.3.1.179, 2.3.1.41
   H+ + Dodecanoyl-ACP + Malonyl-acyl-carrierprotein- -> CO2 + 3-oxotetradecanoyl-acp + ACP  (cytosol)
   Genes: LR134375_1_1189 or LR134375_1_1195

3. (3R)-3-Hydroxytetradecanoyl-[acyl-carrier-protein]:NADP+ oxidoreductase, EC 1.1.1.100
   NADP + HMA <-> H+ + NADPH + 3-oxotetradecanoyl-acp  (cytosol)
   Genes: LR134375_1_1192

4. (3R)-3-Hydroxybutanoyl-[acyl-carrier-protein] hydro-lyase, EC 4.2.1.59
   (R)-3-Hydroxybutanoyl-[acyl-carrier protein] -> H2O + But-2-enoyl-[acyl-carrier protein]  (cytosol)

5. Butyryl-[acyl-carrier protein]:malonyl-CoA C-acyltransferase(decarboxylating, oxoacyl- and enoyl-reducing), EC 1.3.1.9
   H+ + NADH + But-2-enoyl-[acyl-carrier protein] -> NAD + Butyryl-ACP  (cytosol)
   Genes: LR134375_1_1194 or LR134375_1_1201

6. butyryl-[acyl-carrier protein]:malonyl-[acyl-carrier-protein] C-acyltransferase (decarboxylating), EC 2.3.1.179, 2.3.1.41
   H+ + Butyryl-ACP + Malonyl-acyl-carrierprotein- -> CO2 + 3-Oxohexanoyl-[acp] + ACP  (cytosol)
   Genes: LR134375_1_1189 or LR134375_1_1195

7. (3R)-3-Hydroxyhexanoyl-[acyl-carrier-protein]:NADP+ oxidoreductase, EC 1.1.1.100
   NADP + D-3-Hydroxyhexanoyl-[acp] <-> H+ + NADPH + 3-Oxohexanoyl-[acp]  (cytosol)
   Genes: LR134375_1_1192

8. 3-hydroxyacyl-[acyl-carrier-protein] dehydratase (n-C4:0), EC 4.2.1.59
   (R)-3-Hydroxyacyl-[acyl-carrier protein] <-> H2O + But-2-enoyl-[acyl-carrier protein]  (cytosol)

9. (3R)-3-Hydroxybutanoyl-[acyl-carrier-protein] hydro-lyase, EC 4.2.1.59
   D-3-Hydroxyhexanoyl-[acp] <-> H2O + (2E)-Hexenoyl-[acp]  (cytosol)

10. Hexanoyl-[acyl-carrier protein]:malonyl-CoA C-acyltransferase(decarboxylating, oxoacyl- and enoyl-reducing), EC 1.3.1.9
   H+ + NADH + (2E)-Hexenoyl-[acp] -> NAD + Hexanoyl-ACP  (cytosol)
   Genes: LR134375_1_1194 or LR134375_1_1201

11. hexanoyl-[acyl-carrier protein]:malonyl-[acyl-carrier-protein] C-acyltransferase (decarboxylating), EC 2.3.1.179, 2.3.1.41
   H+ + Hexanoyl-ACP + Malonyl-acyl-carrierprotein- -> CO2 + 3-oxooctanoyl-acp + ACP  (cytosol)
   Genes: LR134375_1_1189 or LR134375_1_1195

12. (3R)-3-Hydroxyoctanoyl-[acyl-carrier-protein]:NADP+ oxidoreductase, EC 1.1.1.100
   NADP + (R)-3-Hydroxyoctanoyl-[acyl-carrier protein] <-> H+ + NADPH + 3-oxooctanoyl-acp  (cytosol)
   Genes: LR134375_1_1192

13. (3R)-3-Hydroxypalmitoyl-[acyl-carrier-protein] hydro-lyase, EC 4.2.1.59
   R-3-hydroxypalmitoyl-acyl-carrierprotein- <-> H2O + (2E)-Hexadecenoyl-[acp]  (cytosol)

14. Hexadecanoyl-[acyl-carrier protein]:malonyl-CoA C-acyltransferase(decarboxylating, oxoacyl- and enoyl-reducing), EC 1.3.1.9
   H+ + NADH + (2E)-Hexadecenoyl-[acp] -> NAD + hexadecanoyl-acp  (cytosol)
   Genes: LR134375_1_1194 or LR134375_1_1201

15. trans hexadecenoyl-[acp] reductase, EC 1.3.1.9
   H+ + NADH + (2E)-Hexadecenoyl-[acp] -> NAD + Palmitoyl-ACP  (cytosol)
   Genes: LR134375_1_1194 or LR134375_1_1201

16. 3-oxoacyl-[acyl-carrier-protein] synthase (n-C18:0), EC 2.3.1.179, 2.3.1.41
   H+ + Malonyl-acyl-carrierprotein- + Palmitoyl-ACP -> CO2 + ACP + 3-Oxooctadecanoyl-[acyl-carrier protein]  (cytosol)
   Genes: LR134375_1_1189

17. 3-oxoacyl-[acyl-carrier-protein] reductase (n-C18:0), EC 1.1.1.100
   H+ + NADPH + 3-Oxooctadecanoyl-[acyl-carrier protein] <-> NADP + R-3-Hydroxyoctadecanoyl-acyl-carrierprotein-  (cytosol)
   Genes: LR134375_1_1192

18. 3-hydroxyacyl-[acyl-carrier-protein] dehydratase (n-C18:0), EC 4.2.1.59
   R-3-Hydroxyoctadecanoyl-acyl-carrierprotein- -> H2O + trans-octadec-2-enoyl-[acyl-carrier protein]  (cytosol)

19. (3R)-3-Hydroxybutanoyl-[acyl-carrier-protein] hydro-lyase, EC 4.2.1.59
   (R)-3-Hydroxyoctanoyl-[acyl-carrier protein] -> H2O + (2E)-Octenoyl-[acp]  (cytosol)

20. Octanoyl-[acyl-carrier protein]:malonyl-CoA C-acyltransferase(decarboxylating, oxoacyl- and enoyl-reducing), EC 1.3.1.9
   H+ + NADH + (2E)-Octenoyl-[acp] -> NAD + Octanoyl-ACP  (cytosol)
   Genes: LR134375_1_1194 or LR134375_1_1201

21. Octanoyl-[acyl-carrier protein]:malonyl-[acyl-carrier-protein] C-acyltransferase (decarboxylating), EC 2.3.1.179, 2.3.1.41
   H+ + Octanoyl-ACP + Malonyl-acyl-carrierprotein- -> CO2 + 3-oxodecanoyl-acp + ACP  (cytosol)
   Genes: LR134375_1_1189 or LR134375_1_1195

22. (3R)-3-Hydroxydecanoyl-[acyl-carrier-protein]:NADP+ oxidoreductase, EC 1.1.1.100
   H+ + NADPH + 3-oxodecanoyl-acp -> NADP + (R)-3-Hydroxydecanoyl-[acyl-carrier protein]  (cytosol)
   Genes: LR134375_1_1192

23. (3R)-3-Hydroxybutanoyl-[acyl-carrier-protein] hydro-lyase, EC 4.2.1.59
   (R)-3-Hydroxydecanoyl-[acyl-carrier protein] <-> H2O + (2E)-Decenoyl-[acp]  (cytosol)

24. Decanoyl-[acyl-carrier protein]:malonyl-CoA C-acyltransferase(decarboxylating, oxoacyl- and enoyl-reducing), EC 1.3.1.9
   H+ + NADH + (2E)-Decenoyl-[acp] -> NAD + Decanoyl-ACP  (cytosol)
   Genes: LR134375_1_1194 or LR134375_1_1201

25. Decanoyl-[acyl-carrier protein]:malonyl-[acyl-carrier-protein] C-acyltransferase (decarboxylating), EC 2.3.1.179, 2.3.1.41
   H+ + Decanoyl-ACP + Malonyl-acyl-carrierprotein- -> CO2 + 3-oxododecanoyl-acp + ACP  (cytosol)
   Genes: LR134375_1_1189 or LR134375_1_1195

26. (3R)-3-Hydroxydodecanoyl-[acyl-carrier-protein]:NADP+ oxidoreductase, EC 1.1.1.100
   NADP + D-3-Hydroxydodecanoyl-[acp] <-> H+ + NADPH + 3-oxododecanoyl-acp  (cytosol)
   Genes: LR134375_1_1192

27. (3R)-3-Hydroxypalmitoyl-[acyl-carrier-protein] hydro-lyase, EC 4.2.1.59
   HMA <-> H2O + (2E)-Tetradecenoyl-[acp]  (cytosol)

28. Tetradecanoyl-[acyl-carrier protein]:malonyl-CoA C-acyltransferase(decarboxylating, oxoacyl- and enoyl-reducing), EC 1.3.1.9
   H+ + NADH + (2E)-Tetradecenoyl-[acp] -> NAD + Myristoyl-ACP  (cytosol)
   Genes: LR134375_1_1194 or LR134375_1_1201

29. Tetradecanoyl-[acyl-carrier protein]:malonyl-[acyl-carrier-protein] C-acyltransferase (decarboxylating), EC 2.3.1.179, 2.3.1.41
   H+ + Myristoyl-ACP + Malonyl-acyl-carrierprotein- -> CO2 + 3-oxohexadecanoyl-acp + ACP  (cytosol)
   Genes: LR134375_1_1189 or LR134375_1_1195

30. (3R)-3-Hydroxypalmitoyl-[acyl-carrier-protein]:NADP+ oxidoreductase, EC 1.1.1.100
   NADP + R-3-hydroxypalmitoyl-acyl-carrierprotein- <-> H+ + NADPH + 3-oxohexadecanoyl-acp  (cytosol)
   Genes: LR134375_1_1192

31. (3R)-3-Hydroxybutanoyl-[acyl-carrier protein]:NADP+ oxidoreductase, EC 1.1.1.100
   NADP + (R)-3-Hydroxybutanoyl-[acyl-carrier protein] <-> H+ + NADPH + Acetoacetyl-ACP  (cytosol)
   Genes: LR134375_1_1192

32. Acyl-[acyl-carrier-protein]:malonyl-[acyl-carrier-protein] C-acyltransferase (decarboxylating), EC 2.3.1.179, 2.3.1.41
   H+ + Malonyl-acyl-carrierprotein- + Acetyl-ACP -> CO2 + Acetoacetyl-ACP + ACP  (cytosol)
   Genes: LR134375_1_1189 or LR134375_1_1195

33. 4-methyl-3-oxo-hexanoyl-ACP:NADP+ oxidoreductase, EC 1.1.1.100
   H+ + NADPH + 4-methyl-3-oxo-hexanoyl-ACP <-> NADP + 4-methyl-3-hydroxy-hexanoyl-ACP  (cytosol)
   Genes: LR134375_1_1192

34. 6-methyl-3-oxo-octanoyl-ACP:NADP+ oxidoreductase, EC 1.1.1.100
   H+ + NADPH + 6-methyl-3-oxo-octanoyl-ACP <-> NADP + 6-methyl-3-hydroxy-octanoyl-ACP  (cytosol)
   Genes: LR134375_1_1192

35. 8-methyl-3-oxo-decanoyl-ACP:NADP+ oxidoreductase, EC 1.1.1.100
   H+ + NADPH + 8-methyl-3-oxo-decanoyl-ACP <-> NADP + 8-methyl-3-hydroxy-decanoyl-ACP  (cytosol)
   Genes: LR134375_1_1192

36. 10-methyl-3-oxo-dodecanoyl-ACP:NADP+ oxidoreductase, EC 1.1.1.100
   H+ + NADPH + 10-methyl-3-oxo-dodecanoyl-ACP <-> NADP + 10-methyl-3-hydroxy-dodecanoyl-ACP  (cytosol)
   Genes: LR134375_1_1192

37. 12-methyl-3-oxo-tetra-decanoyl-ACP:NADP+ oxidoreductase, EC 1.1.1.100
   H+ + NADPH + 12-methyl-3-oxo-tetra-decanoyl-ACP <-> NADP + 12-methyl-3-hydroxy-tetra-decanoyl-ACP  (cytosol)
   Genes: LR134375_1_1192

38. 14-methyl-3-oxo-hexa-decanoyl-ACP:NADP+ oxidoreductase, EC 1.1.1.100
   H+ + NADPH + 14-methyl-3-oxo-hexa-decanoyl-ACP <-> NADP + 14-methyl-3-hydroxy-hexa-decanoyl-ACP  (cytosol)
   Genes: LR134375_1_1192

39. 5-methyl-3-oxo-hexanoyl-ACP:NADP+ oxidoreductase, EC 1.1.1.100
   H+ + NADPH + 5-methyl-3-oxo-hexanoyl-ACP <-> NADP + 5-methyl-3-hydroxy-hexanoyl-ACP  (cytosol)
   Genes: LR134375_1_1192

40. 7-methyl-3-oxo-octanoyl-ACP:NADP+ oxidoreductase, EC 1.1.1.100
   H+ + NADPH + 7-methyl-3-oxo-octanoyl-ACP <-> NADP + 7-methyl-3-hydroxy-octanoyl-ACP  (cytosol)
   Genes: LR134375_1_1192

41. 9-methyl-3-oxo-decanoyl-ACP:NADP+ oxidoreductase, EC 1.1.1.100
   H+ + NADPH + 9-methyl-3-oxo-decanoyl-ACP <-> NADP + 9-methyl-3-hydroxy-decanoyl-ACP  (cytosol)
   Genes: LR134375_1_1192

42. 11-methyl-3-oxo-dodecanoyl-ACP:NADP+ oxidoreductase, EC 1.1.1.100
   H+ + NADPH + 11-methyl-3-oxo-dodecanoyl-ACP <-> NADP + 11-methyl-3-hydroxy-dodecanoyl-ACP  (cytosol)
   Genes: LR134375_1_1192

43. 13-methyl-3-oxo-tetra-decanoyl-ACP:NADP+ oxidoreductase, EC 1.1.1.100
   H+ + NADPH + 13-methyl-3-oxo-tetra-decanoyl-ACP <-> NADP + 13-methyl-3-hydroxy-tetra-decanoyl-ACP  (cytosol)
   Genes: LR134375_1_1192

44. 15-methyl-3-oxo-hexa-decanoyl-ACP:NADP+ oxidoreductase, EC 1.1.1.100
   H+ + NADPH + 15-methyl-3-oxo-hexa-decanoyl-ACP <-> NADP + 15-methyl-3-hydroxy-hexa-decanoyl-ACP  (cytosol)
   Genes: LR134375_1_1192

45. 4-methyl-3-oxo-pentanoyl-ACP:NADP+ oxidoreductase, EC 1.1.1.100
   H+ + NADPH + 4-methyl-3-oxo-pentanoyl-ACP <-> NADP + 4-methyl-3-hydroxy-pentanoyl-ACP  (cytosol)
   Genes: LR134375_1_1192

46. 6-methyl-3-oxo-heptanoyl-ACP:NADP+ oxidoreductase, EC 1.1.1.100
   H+ + NADPH + 6-methyl-3-oxo-heptanoyl-ACP <-> NADP + 6-methyl-3-hydroxy-heptanoyl-ACP  (cytosol)
   Genes: LR134375_1_1192

47. 8-methyl-3-oxo-nonanoyl-ACP:NADP+ oxidoreductase, EC 1.1.1.100
   H+ + NADPH + 8-methyl-3-oxo-nonanoyl-ACP <-> NADP + 8-methyl-3-hydroxy-nonanoyl-ACP  (cytosol)
   Genes: LR134375_1_1192

48. 10-methyl-3-oxo-undecanoyl-ACP:NADP+ oxidoreductase, EC 1.1.1.100
   H+ + NADPH + 10-methyl-3-oxo-undecanoyl-ACP <-> NADP + 10-methyl-3-hydroxy-undecanoyl-ACP  (cytosol)
   Genes: LR134375_1_1192

49. 12-methyl-3-oxo-tridecanoyl-ACP:NADP+ oxidoreductase, EC 1.1.1.100
   H+ + NADPH + 12-methyl-3-oxo-tridecanoyl-ACP <-> NADP + 12-methyl-3-hydroxy-tridecanoyl-ACP  (cytosol)
   Genes: LR134375_1_1192

50. 14-methyl-3-oxo-pentadecanoyl-ACP:NADP+ oxidoreductase, EC 1.1.1.100
   H+ + NADPH + 14-methyl-3-oxo-pentadecanoyl-ACP <-> NADP + 14-methyl-3-hydroxy-pentadecanoyl-ACP  (cytosol)
   Genes: LR134375_1_1192

51. 3-Hydroxyoctodecanoyl-ACP:NADP+ oxidoreductase, EC 1.1.1.100
   H+ + NADPH + 3-Oxooctodecanoyl-ACP <-> NADP + 3-Hydroxyoctodecanoyl-ACP  (cytosol)
   Genes: LR134375_1_1192

52. acyl-[acyl-carrier-protein]:NAD+ oxidoreductase, EC 1.3.1.9
   H+ + NADH + trans-2,3-Dehydroacyl-[acyl-carrier protein] -> NAD + Acyl-[acyl-carrier protein]  (cytosol)
   Genes: LR134375_1_1194 or LR134375_1_1201

53. (3R)-3-Hydroxypalmitoyl-[acyl-carrier protein] hydro-lyase, EC 4.2.1.59
   R-3-hydroxypalmitoyl-acyl-carrierprotein- <-> H2O + 2-Hexadecenoyl-[acyl-carrier protein]  (cytosol)

54. rxn07579, EC 1.3.1.9
   H+ + NADH + (2E)-Octadecenoyl-[acp] -> NAD + Stearoyl-[acyl-carrier protein]  (cytosol)
   Genes: LR134375_1_1194 or LR134375_1_1201

55. 3-oxoacyl-[acyl-carrier-protein] synthase (n-C12:1), EC 2.3.1.179, 2.3.1.41
   H+ + Malonyl-acyl-carrierprotein- + cis-dec-3-enoyl-[acyl-carrier protein] -> CO2 + ACP + 3-oxo-cis-dodec-5-enoyl-[acyl-carrier protein]  (cytosol)
   Genes: LR134375_1_1189

56. 3-oxoacyl-[acyl-carrier-protein] reductase (n-C12:1), EC 1.1.1.100
   H+ + NADPH + 3-oxo-cis-dodec-5-enoyl-[acyl-carrier protein] <-> NADP + (R)-3-hydroxy-cis-dodec-5-enoyl-[acyl-carrier protein]  (cytosol)
   Genes: LR134375_1_1192

57. 3-hydroxyacyl-[acyl-carrier-protein] dehydratase (n-C12:1), EC 4.2.1.59
   (R)-3-hydroxy-cis-dodec-5-enoyl-[acyl-carrier protein] -> H2O + trans-3-cis-5-dodecenoyl-[acyl-carrier protein]  (cytosol)

58. enoyl-[acyl-carrier-protein] reductase (NADH) (n-C12:1), EC 1.3.1.9
   H+ + NADH + trans-3-cis-5-dodecenoyl-[acyl-carrier protein] <-> NAD + cis-dodec-5-enoyl-[acyl-carrier protein]  (cytosol)
   Genes: LR134375_1_1194 or LR134375_1_1201

59. 3-oxoacyl-[acyl-carrier-protein] synthase (n-C14:1), EC 2.3.1.179, 2.3.1.41
   H+ + Malonyl-acyl-carrierprotein- + cis-dodec-5-enoyl-[acyl-carrier protein] -> CO2 + ACP + 3-oxo-cis-myristol-7-eoyl-[acyl-carrier protein]  (cytosol)
   Genes: LR134375_1_1189

60. 3-oxoacyl-[acyl-carrier-protein] reductase (n-C14:1), EC 1.1.1.100
   H+ + NADPH + 3-oxo-cis-myristol-7-eoyl-[acyl-carrier protein] <-> NADP + (R)-3-hydroxy-cis-myristol-7-eoyl-[acyl-carrier protein]  (cytosol)
   Genes: LR134375_1_1192

61. 3-hydroxyacyl-[acyl-carrier-protein] dehydratase (n-C14:1), EC 4.2.1.59
   (R)-3-hydroxy-cis-myristol-7-eoyl-[acyl-carrier protein] -> H2O + trans-3-cis-7-myristoleoyl-[acyl-carrier protein]  (cytosol)

62. enoyl-[acyl-carrier-protein] reductase (NADH) (n-C14:1), EC 1.3.1.9
   H+ + NADH + trans-3-cis-7-myristoleoyl-[acyl-carrier protein] <-> NAD + Tetradecenoyl-ACP  (cytosol)
   Genes: LR134375_1_1194 or LR134375_1_1201

63. 3-oxoacyl-[acyl-carrier-protein] synthase (n-C16:1), EC 2.3.1.179, 2.3.1.41
   H+ + Malonyl-acyl-carrierprotein- + Tetradecenoyl-ACP -> CO2 + ACP + 3-oxo-cis-palm-9-eoyl-[acyl-carrier protein]  (cytosol)
   Genes: LR134375_1_1189

64. 3-oxoacyl-[acyl-carrier-protein] reductase (n-C16:1), EC 1.1.1.100
   H+ + NADPH + 3-oxo-cis-palm-9-eoyl-[acyl-carrier protein] <-> NADP + (R)-3-hydroxy-cis-palm-9-eoyl-[acyl-carrier protein]  (cytosol)
   Genes: LR134375_1_1192

65. 3-hydroxyacyl-[acyl-carrier-protein] dehydratase (n-C16:1), EC 4.2.1.59
   (R)-3-hydroxy-cis-palm-9-eoyl-[acyl-carrier protein] -> H2O + trans-3-cis-9-palmitoleoyl-[acyl-carrier protein]  (cytosol)

66. enoyl-[acyl-carrier-protein] reductase (NADH) (n-C16:1), EC 1.3.1.9
   H+ + NADH + trans-3-cis-9-palmitoleoyl-[acyl-carrier protein] <-> NAD + Hexadecenoyl-ACP  (cytosol)
   Genes: LR134375_1_1194 or LR134375_1_1201

67. 3-oxoacyl-[acyl-carrier-protein] synthase (n-C18:1), EC 2.3.1.179, 2.3.1.41
   H+ + Malonyl-acyl-carrierprotein- + Hexadecenoyl-ACP -> CO2 + ACP + 3-oxo-cis-vacc-11-enoyl-[acyl-carrier protein]  (cytosol)
   Genes: LR134375_1_1189

68. 3-oxoacyl-[acyl-carrier-protein] reductase (n-C18:1), EC 1.1.1.100
   H+ + NADPH + 3-oxo-cis-vacc-11-enoyl-[acyl-carrier protein] <-> NADP + (R)-3-hydroxy-cis-vacc-11-enoyl-[acyl-carrier protein]  (cytosol)
   Genes: LR134375_1_1192

69. 3-hydroxyacyl-[acyl-carrier-protein] dehydratase (n-C18:1), EC 4.2.1.59
   (R)-3-hydroxy-cis-vacc-11-enoyl-[acyl-carrier protein] -> H2O + trans-3-cis-11-vacceoyl-[acyl-carrier protein]  (cytosol)

70. enoyl-[acyl-carrier-protein] reductase (NADH) (n-C18:1), EC 1.3.1.9
   H+ + NADH + trans-3-cis-11-vacceoyl-[acyl-carrier protein] <-> NAD + Octadecenoyl-ACP  (cytosol)
   Genes: LR134375_1_1194 or LR134375_1_1201

71. b-ketoacyl synthetase (Iso-C14:0), EC 2.3.1.179, 2.3.1.41
   12 H+ + 8 NADPH + 4 Malonyl-acyl-carrierprotein- + Iso-C6:0 ACP -> 4 H2O + 4 CO2 + 8 NADP + 4 ACP + Iso-C14:0 ACP  (cytosol)
   Genes: LR134375_1_1189

72. b-ketoacyl synthetase (Iso-C15:0), EC 2.3.1.179, 2.3.1.41
   12 H+ + 8 NADPH + 4 Malonyl-acyl-carrierprotein- + Iso-C7:0 ACP -> 4 H2O + 4 CO2 + 8 NADP + 4 ACP + iso-C15:0 ACP  (cytosol)
   Genes: LR134375_1_1189

73. b-ketoacyl synthetase (C15:0), EC 2.3.1.179, 2.3.1.41
   15 H+ + 10 NADPH + 5 Malonyl-acyl-carrierprotein- + Fatty Acid (n-C5:0 ACP) -> 5 H2O + 5 CO2 + 10 NADP + 5 ACP + pentadecanoyl-ACP (n-C15:0ACP)  (cytosol)
   Genes: LR134375_1_1189

74. b-ketoacyl synthetase (Iso-C16:0), EC 2.3.1.179, 2.3.1.41
   15 H+ + 10 NADPH + 5 Malonyl-acyl-carrierprotein- + Iso-C6:0 ACP -> 5 H2O + 5 CO2 + 10 NADP + 5 ACP + Iso-C16:0 ACP  (cytosol)
   Genes: LR134375_1_1189

75. b-ketoacyl synthetase (C17:0), EC 2.3.1.179, 2.3.1.41
   18 H+ + 12 NADPH + 6 Malonyl-acyl-carrierprotein- + Fatty Acid (n-C5:0 ACP) -> 6 H2O + 6 CO2 + 12 NADP + 6 ACP + heptadecanoyl-ACP (n-C17:0ACP)  (cytosol)
   Genes: LR134375_1_1189